cmtKEGG (sysbiomics/Cordyceps_militaris-GEM): Naphthalene degradation
Organism: an organism or community that the file does not name
6 reactions and 10 genes.

- NADH + Oxygen + H+ + Salicylate <-> H2O + NAD+ + CO2 + Catechol in the system. salicylate,NADH:oxygen oxidoreductase (1-hydroxylating, decarboxylating) (EC 1.14.13.1), encoded by CCM_00583 or CCM_02700 or CCM_06214 or CCM_08211 or CCM_08274 or CCM_08664. Included by getKEGGModelFromOrganism (without HMMs)
- NADH + Oxygen + H+ + 3-Methylsalicylate <-> H2O + NAD+ + CO2 + 2,3-Dihydroxytoluene in the system. salicylate,NADH:oxygen oxidoreductase (1-hydroxylating,decarboxylating) (EC 1.14.13.1), encoded by CCM_00583 or CCM_02700 or CCM_06214 or CCM_08211 or CCM_08274 or CCM_08664. Included by getKEGGModelFromOrganism (without HMMs)
- NAD+ + 1-Hydroxymethylnaphthalene <-> NADH + H+ + 1-Naphthaldehyde in the system. 1-hydroxymethylnaphthalene:NAD+ oxidoreductase (EC 1.1.1.1), encoded by CCM_09050 or CCM_00451 or CCM_02484 or CCM_07377. Included by getKEGGModelFromOrganism (without HMMs)
- NAD+ + (2-Naphthyl)methanol <-> NADH + H+ + 2-Naphthaldehyde in the system. (2-naphthyl)methanol:NAD+ oxidoreductase (EC 1.1.1.1), encoded by CCM_09050 or CCM_00451 or CCM_02484 or CCM_07377. Included by getKEGGModelFromOrganism (without HMMs)
- NADH + Oxygen + H+ + 4-Hydroxymethylsalicylate <-> H2O + NAD+ + CO2 + 4-Hydroxymethylcatechol in the system. salicylate,NADH:oxygen oxidoreductase (1-hydroxylating,decarboxylating) (EC 1.14.13.1), encoded by CCM_00583 or CCM_02700 or CCM_06214 or CCM_08211 or CCM_08274 or CCM_08664. Included by getKEGGModelFromOrganism (without HMMs)
- NADH + Oxygen + H+ + 4-Methylsalicylate <-> H2O + NAD+ + CO2 + 4-Methylcatechol in the system. salicylate,NADH:oxygen oxidoreductase (1-hydroxylating,decarboxylating) (EC 1.14.13.1), encoded by CCM_00583 or CCM_02700 or CCM_06214 or CCM_08211 or CCM_08274 or CCM_08664. Included by getKEGGModelFromOrganism (without HMMs)

Genes: CCM_00583, CCM_02700, CCM_06214, CCM_08211, CCM_08274, CCM_08664, CCM_09050, CCM_00451, CCM_02484, CCM_07377